Results_151015_negative_control_0.25_iMM904_NADcorrected_1127_FTHFLm_YPD_g_m_n_c (tlawrence3/Tasmanian-Devil): genome-scale metabolic model of Saccharomyces cerevisiae S288C
File Results_151015_negative_control_0.25_iMM904_NADcorrected_1127_FTHFLm_YPD_g_m_n_c.mat in the GitHub repository tlawrence3/Tasmanian-Devil.
iMM904_NADcorrected_1127_FTHFLm_YPD_g_m_n_c

The model has 526 reactions, 505 metabolites and 313 genes. Metabolites by compartment: cytosol 279, mitochondrion 101, extracellular space 91, peroxisome 14, vacuole 9, endoplasmic reticulum 8, nucleus 3.
The model file names no subsystems; reactions are grouped by the subsystem or pathway that their identifiers have in BiGG, VMH, KEGG or MetaCyc, so a group may be only a fragment of its pathway.

Subsystems (reactions, genes):
- Transport, extracellular: 74, 34
- Transport, Mitochondrial: 64, 4
- Nucleotide Salvage Pathway: 32, 14
- Exchange and demand reactions: 32, 0
- Transport: 17, 11
- Arginine and proline metabolism: 16, 11
- Valine, leucine, and isoleucine metabolism: 16, 11
- Cofactor and Prosthetic Group Biosynthesis: 16, 7
- Alternate Carbon Metabolism: 12, 20
- Reactions with no subsystem: 12, 17
- Transport, Peroxisomal: 12, 0
- Purine and Pyrimidine Biosynthesis: 12, 15
- Transport, Vacuolar: 12, 3
- Pentose phosphate pathway: 12, 17
- Pyruvate metabolism: 11, 14
- Glycolysis / Gluconeogenesis: 11, 22
- Threonine and Lysine Metabolism: 10, 8
- Tyrosine, Tryptophan, and Phenylalanine Metabolism: 10, 6
- Histidine metabolism: 9, 11
- Transport, Endoplasmic Reticular: 8, 0
- Folate Metabolism: 7, 2
- Methionine Metabolism: 6, 7
- Alanine and Aspartate Metabolism: 6, 8
- Ubiquinone Biosynthesis: 5, 0
- Complex Alcohol Metabolism: 5, 10
- Citric Acid Cycle: 5, 7
- Cysteine Metabolism: 5, 7
- Glycine and Serine Metabolism: 5, 9
- Thiamine metabolism: 5, 0
- Glutamate metabolism: 5, 3
- Transport, Nuclear: 4, 0
- Glycerolipid metabolism: 4, 5
- Fatty acid elongation: 4, 4
- Fructose and mannose metabolism: 4, 5
- Oxidative Phosphorylation: 4, 12
- Methylglyoxal Metabolism: 4, 4
- Nucleotides: 3, 3
- Urea cycle/amino group metabolism: 3, 2
- Phospholipid Biosynthesis: 3, 5
- Quinone Biosynthesis: 2, 0
- Heme Biosynthesis: 2, 0
- Nitrogen metabolism: 2, 1
- Glycine, serine, alanine, and threonine metabolism: 2, 2
- Butanoate metabolism: 2, 1
- Proline Metabolism: 2, 1
- Purine synthesis: 2, 2
- NAD Biosynthesis: 2, 3
- Propanoate metabolism: 1, 0
- Transport of unknown mechanism: 1, 0
- Other Amino Acid Metabolism: 1, 0
- Lysine metabolism: 1, 0
- IMP Biosynthesis: 1, 1
- Asparagine metabolism: 1, 4
- Sterol Metabolism: 1, 0
- Fatty acid biosynthesis: 1, 0
- Fatty Acid Degradation: 1, 3
- Methane metabolism: 1, 3
- Glycerophospholipid metabolism: 1, 1
- Galactose metabolism: 1, 2
- Cell Envelope Biosynthesis: 1, 3
- Terpenoid backbone biosynthesis: 1, 0
- Glycine, serine and threonine metabolism: 1, 1
- Glutathione metabolism: 1, 5
- --: 1, 0
- Anaplerotic Reactions: 1, 1
- Purine metabolism: 1, 1
- TCA cycle: 1, 2
- Aromatic Compounds Degradation, Phenylacetyl CoA Catabolom: 1, 4
- D-Alanine metabolism: 1, 0
- Tryptophan metabolism: 1, 0
- Methionine and cysteine metabolism: 1, 0
- Tyrosine metabolism: 1, 1